Valine, leucine, and isoleucine metabolism in [Clostridium] leptum DSM 753
Subsystem of Clostridium leptum DSM 753 (cgj-tang/MAMBO_MCMC_run), a genome-scale metabolic model of [Clostridium] leptum DSM 753. It holds 19 reactions and 15 genes.
The model file names no subsystems; reactions are grouped by the subsystem or pathway that their identifiers have in BiGG, VMH, KEGG or MetaCyc, so a group may be only a fragment of its pathway.

reaction | equation | compartment | EC | gene rule | PMID
DHAD1: dihydroxy-acid dehydratase (2,3-dihydroxy-3-methylbutanoate) | (R)-2,3-Dihydroxy-3-methylbutanoate => 3-methyl-2-oxobutanoate + H2O | cytosol | 4.2.1.9 | 428125.8.peg.1347 [g146] | -
3MOBS: 3-methyl-2-oxobutanoate synthase | 3-Carboxy-3-hydroxy-4-methylpentanoate + CoA + H+ <=> 3-methyl-2-oxobutanoate + Acetyl-CoA + H2O | cytosol | 2.3.3.13, 4.1.3.12 | 428125.8.peg.1364 [g5] | -
VALTA: valine transaminase | 2-Oxoglutarate + L-valine <=> 3-methyl-2-oxobutanoate + L-glutamate(1-) | cytosol | 2.6.1.42 | 428125.8.peg.2062 [g297] | -
ILETA: isoleucine transaminase | 2-Oxoglutarate + L-isoleucine <=> 3-methyl-2-oxopentanoate + L-glutamate(1-) | cytosol | 2.6.1.42 | 428125.8.peg.2062 [g297] | -
LEUTA: leucine transaminase | 2-Oxoglutarate + L-leucine <=> 4-methyl-2-oxopentanoate + L-glutamate(1-) | cytosol | 2.6.1.6 | 428125.8.peg.2062 [g297] | -
CITRAMALS: citramalate synthase | Acetyl-CoA + H2O + pyruvate => (R)-2-Methylmalate + CoA + H+ | cytosol | - | 428125.8.peg.179 [g125] | -
IPMDr: 3-isopropylmalate dehydrogenase (EC 1.1.1.85) | 3-Carboxy-2-hydroxy-4-methylpentanoate + NAD+ <=> 3-Carboxy-4-methyl-2-oxopentanoate + H+ + NADH | cytosol | 1.1.1.85 | 428125.8.peg.2255 [g303] | -
OMCDC: 2-Oxo-4-methyl-3-carboxypentanoate decarboxylation | 3-Carboxy-4-methyl-2-oxopentanoate + H+ => 4-methyl-2-oxopentanoate + CO2 | cytosol | 1.1.1.85 | - | -
IPPMIa: 3-isopropylmalate dehydratase | 3-Carboxy-2-hydroxy-4-methylpentanoate <=> 2-Isopropylmaleate + H2O | cytosol | 4.2.1.33 | 428125.8.peg.174 [g304] and 428125.8.peg.175 [g305] | -
IPPMIb: 2-isopropylmalate hydratase | 2-Isopropylmaleate + H2O <=> 3-Carboxy-3-hydroxy-4-methylpentanoate | cytosol | 4.2.1.33 | 0000000.0.peg.174 [g306] and 0000000.0.peg.175 [g307] | -
KARA1: ketol-acid reductoisomerase (2,3-dihydroxy-3-methylbutanoate) | (R)-2,3-Dihydroxy-3-methylbutanoate + NADP+ <=> (S)-2-Acetolactate + H+ + NADPH | cytosol | 1.1.1.86 | 428125.8.peg.43 [g308] | -
ALACI: (S)-2-Acetolactate isomerase | (S)-2-Acetolactate <=> 2-Oxo-3-hydroxyisovalerate | cytosol | 5.4.99.3, 1.1.1.86 | 0000000.0.peg.43 [g1] | -
KARA3: ketol-acid reductoisomerase (2,3-dihydroxy-3-methylbutanoate) | (R)-2,3-Dihydroxy-3-methylbutanoate + NADP+ <=> 2-Oxo-3-hydroxyisovalerate + H+ + NADPH | cytosol | 1.1.1.86 | 428125.8.peg.43 [g308] | -
23DHMPO: (R)-2,3-Dihydroxy-3-methylpentanoate:NADP+ oxidoreductase | (R)-2,3-Dihydroxy-3-methylpentanoate + NADP+ <=> (R)-3-Hydroxy-3-methyl-2-oxopentanoate + H+ + NADPH | cytosol | 1.1.1.86 | 0000000.0.peg.43 [g1] | -
2AHBUTI: (S)-2-Aceto-2-hydroxybutanoate isomerase | (S)-2-Aceto-2-hydroxybutanoate <=> (R)-3-Hydroxy-3-methyl-2-oxopentanoate | cytosol | 1.1.1.86, 5.4.99.3 | 0000000.0.peg.43 [g1] | -
ACHBPL: (S)-2-Aceto-2-hydroxybutanoate pyruvate-lyase (carboxylating) | 2-Oxobutanoate + Hydroxy ethyl Thiamin diphosphate <=> (S)-2-Aceto-2-hydroxybutanoate + Thiamine diphosphate | cytosol | 2.2.1.6 | (428125.8.peg.180 [g30] and 428125.8.peg.181 [g31]) or (428125.8.peg.44 [g32] and 428125.8.peg.45 [g33]) | -
KARA2: ketol-acid reductoisomerase (2-Acetolactate) | (S)-2-Aceto-2-hydroxybutanoate + H+ + NADPH <=> (R)-2,3-Dihydroxy-3-methylpentanoate + NADP+ | cytosol | 1.1.1.86 | 428125.8.peg.43 [g308] | -
DHAD2: Dihydroxy-acid dehydratase (2,3-dihydroxy-3-methylpentanoate) | (R)-2,3-Dihydroxy-3-methylpentanoate => 3-methyl-2-oxopentanoate + H2O | cytosol | 4.2.1.9 | 428125.8.peg.1347 [g146] | -
LPAMS: Lipoamide synthase | S-Acetyldihydrolipoamide + Thiamine diphosphate => Hydroxy ethyl Thiamin diphosphate + lipoamide | cytosol | 1.2.4.1 | - | -

Genes: 0000000.0.peg.43, 428125.8.peg.1364, 428125.8.peg.180, 428125.8.peg.181, 428125.8.peg.44, 428125.8.peg.45, 428125.8.peg.179, 428125.8.peg.1347, 428125.8.peg.2062, 428125.8.peg.2255, 428125.8.peg.174, 428125.8.peg.175, 0000000.0.peg.174, 0000000.0.peg.175, 428125.8.peg.43